2,4,6-trichlorophenol degradation in an organism or community that the file does not name
Subsystem of filtered-Reactions.tbl (DriesClose/Validation-PaRMMoSaHN), a genome-scale metabolic model of an organism or community that the file does not name. It holds 3 reactions and 1 gene.

- H+ + NADH + Maleylacetate → NAD + 3-Oxoadipate in the cytosol. 3-oxoadipate:NAD+ oxidoreductase (EC 1.3.1.32), encoded by OCPOBL_13455.
- H+ + NADPH + Maleylacetate → NADP + 3-Oxoadipate in the cytosol. 3-oxoadipate:NADP+ oxidoreductase (EC 1.3.1.32), encoded by OCPOBL_13455.
- H+ + NADH + 5-Methylmaleylacetate → NAD + 2-Methyl-3-oxoadipate in the cytosol. maleylacetate reductase (EC 1.3.1.32), encoded by OCPOBL_13455.